Ethylbenzene degradation in Geobacillus sp. (strain Y412MC52)
Subsystem of Path2Models BMID000000141119, a genome-scale metabolic model of Geobacillus sp. (strain Y412MC52). It holds 1 reaction and 1 gene.
The model assigns no subsystems; reactions are grouped by the KEGG pathway of their KEGG reaction, so a group may be only a fragment of its pathway. Arrows are two-way because the pipeline did not curate directions.

reaction | equation | compartment | EC | gene rule | PMID
R05506 | CoA + 3-oxo-3-phenylpropionyl-CoA ⇌ acetyl-CoA(4-) + benzoyl-CoA | intracellular | 2.3.1.-, 2.3.1.16 | GYMC52_3112 | -